1841868.3 (emmamglass/ProbioticsAndWomensHealth): Glycerophospholipid metabolism
Organism: Provencibacterium massiliense
12 reactions and 15 genes.
The model file names no subsystems; reactions are grouped by the subsystem or pathway that their identifiers have in BiGG, VMH, KEGG or MetaCyc, so a group may be only a fragment of its pathway.
Identifiers like lst:LSS_02669 are KEGG genes, often of other species, which seem to stand in for this genome's matching genes.

1. Phsophatidyl-L-serine carboxy-lyase (rxn06090_c), EC 4.1.1.65
   ps_BS + H+ ⇌ Phosphatidylethanolamine + CO2  (cytosol)
   Genes: lst:LSS_02669

2. Phosphatidylethanolamine phosphatidohydrolase (rxn06086_c), EC 3.1.4.4
   H2O + Phosphatidylethanolamine ⇌ H+ + Aminoethanol + 1,2-diacyl-sn-glycerol 3-phosphate  (cytosol)
   Genes: rru:Rru_A0202

3. Ethanolamine Ammonia-Lyase (Acetaldehyde-Forming) (rxn00539_c), EC 4.3.1.7
   Aminoethanol → NH3 + Acetaldehyde  (cytosol)
   Genes: blr:BRLA_c025410 or cct:CC1_05880 or csq:CSCA_1623

4. CTP:phosphatidate cytidyltransferase (rxn06043_c), EC 2.7.7.41
   CTP + 1,2-diacyl-sn-glycerol 3-phosphate ⇌ PPi + CDP-diacylglycerol  (cytosol)
   Genes: eha:Ethha_1620

5. CDPdiacylglycerol:sn-glycerol-3-phosphate 3-phosphatidyltransferase (rxn06045_c), EC 2.7.8.5
   Glycerol-3-phosphate + CDP-diacylglycerol ⇌ CMP + Phosphatidylglycerophosphate + H+  (cytosol)
   Genes: cso:CLS_26830

6. Cdp-Diacylglycerol:Phosphatidylglycerol 3-Phosphatidyltransferase (rxn06081_c), EC 2.7.8.-
   CDP-diacylglycerol + Phosphatidylglycerol ⇌ Cardiolipin + CMP + H+  (cytosol)
   Genes: emu:EMQU_0369

7. cardiolipin synthase (rxn07267_c), EC 2.7.8.-
   2 Phosphatidylglycerol ⇌ Cardiolipin + Glycerol  (cytosol)
   Genes: caba:SBC2_45820 or anr:Ana3638_18280 or xph:XppCFBP6546_13635 or csep:CP523_07045

8. Phosphatidylcholine phosphatidohydrolase (rxn05963_c), EC 3.1.4.4
   Lecithin + H2O ⇌ Choline + H+ + 1,2-diacyl-sn-glycerol 3-phosphate  (cytosol)
   Genes: rru:Rru_A0202

9. Glycerophosphodiester phosphodiesterase (Glycerophosphoethanolamine) (rxn29959_c), EC 3.1.4.2, 3.1.4.46
   Glycerophosphoethanolamine + H2O → H+ + Glycerol-3-phosphate + Aminoethanol  (cytosol)
   Genes: thef:E1B22_10610 or bcf:bcf_13095

10. 1.1.1.8-RXN (rxn37873_c), EC 1.1.1.94
   NAD + Glycerol-3-phosphate ⇌ NADH + H+ + Glycerone-phosphate  (cytosol)
   Genes: ccel:CCDG5_1384

11. Glycerol-3-Phosphate Dehydrogenase (Nad(P)+)-(Nadp) (rxn31786_c), EC 1.1.1.94
   NADP + Glycerol-3-phosphate ⇌ NADPH + H+ + Glycerone-phosphate  (cytosol)
   Genes: ccel:CCDG5_1384

12. Sn-Glycero-3-Phosphocholine Glycerophosphohydrolase (rxn33398_c), EC 3.1.4.2, 3.1.4.46
   Glycerophosphocholine + H2O → H+ + Glycerol-3-phosphate + Choline  (cytosol)
   Genes: thef:E1B22_10610 or bcf:bcf_13095